# Phosphonate and phosphinate metabolism - Enterobacter sp. ODB01
KEGG pathway end00440
Organism: Enterobacter sp. ODB01 (Prokaryotes > Bacteria > Enterobacteria > Enterobacter)
Genes are placed on KEGG's reference pathway by orthology. The organism may not use every step.
Class: Metabolism > Metabolism of other amino acids

[Reactions]
* Methylphosphonate => alpha-D-Ribose 1-methylphosphonate 5-triphosphate. ATP + Methylphosphonate <=> alpha-D-Ribose 1-methylphosphonate 5-triphosphate + Adenine (R10185, EC 2.7.8.37). Catalysed by alpha-D-ribose 1-methylphosphonate 5-triphosphate synthase subunit PhnL: A4308_01095; alpha-D-ribose 1-methylphosphonate 5-triphosphate synthase subunit PhnI: A4308_01080; alpha-D-ribose 1-methylphosphonate 5-triphosphate synthase subunit PhnH: phnH (A4308_01075); alpha-D-ribose 1-methylphosphonate 5-triphosphate synthase subunit PhnG: A4308_01070.
* alpha-D-Ribose 1-methylphosphonate 5-triphosphate => alpha-D-Ribose 1-methylphosphonate 5-phosphate. alpha-D-Ribose 1-methylphosphonate 5-triphosphate + H2O <=> alpha-D-Ribose 1-methylphosphonate 5-phosphate + Diphosphate (R10186, EC 3.6.1.63). Catalysed by alpha-D-ribose 1-methylphosphonate 5-triphosphate diphosphatase: A4308_01100.
* alpha-D-Ribose 1-methylphosphonate 5-phosphate => Methane + alpha-D-Ribose 1,2-cyclic phosphate 5-phosphate. alpha-D-Ribose 1-methylphosphonate 5-phosphate + S-Adenosyl-L-methionine + Reduced acceptor <=> alpha-D-Ribose 1,2-cyclic phosphate 5-phosphate + Methane + L-Methionine + 5'-Deoxyadenosine + Acceptor (R10204, EC 4.7.1.1). Catalysed by alpha-D-ribose 1-methylphosphonate 5-phosphate C-P lyase: A4308_01085.
* alpha-D-Ribose 1,2-cyclic phosphate 5-phosphate => D-Ribose 1,5-bisphosphate. alpha-D-Ribose 1,2-cyclic phosphate 5-phosphate + H2O <=> D-Ribose 1,5-bisphosphate (R10205, EC 3.1.4.55). Catalysed by phosphoribosyl 1,2-cyclic phosphate phosphodiesterase: phnP (A4308_01115).
* 2-Aminoethylphosphonate => 2-Acetamidoethylphosphonate. Acetyl-CoA + 2-Aminoethylphosphonate <=> 2-Acetamidoethylphosphonate + CoA (R11479, EC 2.3.1.280). Catalysed by (aminoalkyl)phosphonate N-acetyltransferase / [protein]-L-lysine N-acetyltransferase: A4308_01110.
